Transport [c, n] in Saccharomyces cerevisiae S288C
Subsystem of The Consensus Genome-Scale Metabolic Model of Yeast (hongzhonglu/digital_cell_course), a genome-scale metabolic model of Saccharomyces cerevisiae S288C. It holds 49 reactions.

- myo-inositol 1,3,4,5,6-pentakisphosphate [cytoplasm] ⇌ myo-inositol 1,3,4,5,6-pentakisphosphate [nucleus]. 1D-myo-inositol 1,3,4,5,6-pentakisphosphate diffusion, no gene assigned.
- 2-oxoglutarate [cytoplasm] ⇌ 2-oxoglutarate [nucleus]. 2-oxoglutarate transport, no gene assigned.
- acetate [cytoplasm] ⇌ acetate [nucleus]. acetate transport, no gene assigned.
- acetyl-CoA [cytoplasm] ⇌ acetyl-CoA [nucleus]. acetyl-CoA transport, no gene assigned.
- ADP [cytoplasm] ⇌ ADP [nucleus]. ADP transport, no gene assigned.
- AMP [nucleus] ⇌ AMP [cytoplasm]. AMP transport, no gene assigned.
- ATP [cytoplasm] ⇌ ATP [nucleus]. ATP diffusion, no gene assigned.
- bicarbonate [cytoplasm] ⇌ bicarbonate [nucleus]. bicarbonate transport, no gene assigned.
- CDP [cytoplasm] ⇌ CDP [nucleus]. CDP transport, no gene assigned.
- carbon dioxide [nucleus] ⇌ carbon dioxide [cytoplasm]. CO2 transport, no gene assigned.
- coenzyme A [cytoplasm] ⇌ coenzyme A [nucleus]. coenzyme A transport, no gene assigned.
- dADP [cytoplasm] ⇌ dADP [nucleus]. dADP transport, no gene assigned.
- dCDP [cytoplasm] ⇌ dCDP [nucleus]. dCDP transport, no gene assigned.
- deamido-NAD(+) [cytoplasm] ⇌ deamido-NAD(+) [nucleus]. deamino-NAD+ diffusion, no gene assigned.
- dGDP [cytoplasm] ⇌ dGDP [nucleus]. dGDP transport, no gene assigned.
- dUDP [cytoplasm] ⇌ dUDP [nucleus]. dUDP diffusion, no gene assigned.
- dUMP [cytoplasm] ⇌ dUMP [nucleus]. dUMP transport, no gene assigned.
- GDP [cytoplasm] ⇌ GDP [nucleus]. GDP transport, no gene assigned.
- H+ [cytoplasm] ⇌ H+ [nucleus]. H+ diffusion, no gene assigned.
- hydrogen peroxide [cytoplasm] ⇌ hydrogen peroxide [nucleus]. hydrogen peroxide transport, no gene assigned.
- myo-inositol hexakisphosphate [cytoplasm] ⇌ myo-inositol hexakisphosphate [nucleus]. inositol hexakisphosphate transport, no gene assigned.
- L-glutamate [cytoplasm] ⇌ L-glutamate [nucleus]. L-glutamate transport, no gene assigned.
- L-glutamine [cytoplasm] ⇌ L-glutamine [nucleus]. L-glutamine transport, no gene assigned.
- nicotinamide [cytoplasm] ⇌ nicotinamide [nucleus]. nicotinamide diffusion, no gene assigned.
- NMN [cytoplasm] ⇌ NMN [nucleus]. NMN transport, no gene assigned.
- UMP [cytoplasm] ⇌ UMP [nucleus]. UMP transport, no gene assigned.
- H2O [cytoplasm] ⇌ H2O [nucleus]. water diffusion, no gene assigned.
- 1-phosphatidyl-1D-myo-inositol 4,5-bisphosphate (1-16:0, 2-16:1) [nucleus] ⇌ 1-phosphatidyl-1D-myo-inositol 4,5-bisphosphate (1-16:0, 2-16:1) [cytoplasm]. 1-phosphatidyl-1D-myo-inositol 4,5-bisphosphate (1-16:0, 2-16:1) transport, nucleus-cytoplasm, no gene assigned.
- 1-phosphatidyl-1D-myo-inositol 4,5-bisphosphate (1-16:1, 2-16:1) [nucleus] ⇌ 1-phosphatidyl-1D-myo-inositol 4,5-bisphosphate (1-16:1, 2-16:1) [cytoplasm]. 1-phosphatidyl-1D-myo-inositol 4,5-bisphosphate (1-16:1, 2-16:1) transport, nucleus-cytoplasm, no gene assigned.
- 1-phosphatidyl-1D-myo-inositol 4,5-bisphosphate (1-18:0, 2-16:1) [nucleus] ⇌ 1-phosphatidyl-1D-myo-inositol 4,5-bisphosphate (1-18:0, 2-16:1) [cytoplasm]. 1-phosphatidyl-1D-myo-inositol 4,5-bisphosphate (1-18:0, 2-16:1) transport, nucleus-cytoplasm, no gene assigned.
- 1-phosphatidyl-1D-myo-inositol 4,5-bisphosphate (1-18:1, 2-16:1) [nucleus] ⇌ 1-phosphatidyl-1D-myo-inositol 4,5-bisphosphate (1-18:1, 2-16:1) [cytoplasm]. 1-phosphatidyl-1D-myo-inositol 4,5-bisphosphate (1-18:1, 2-16:1) transport, nucleus-cytoplasm, no gene assigned.
- 1-phosphatidyl-1D-myo-inositol 4,5-bisphosphate (1-16:0, 2-18:1) [nucleus] ⇌ 1-phosphatidyl-1D-myo-inositol 4,5-bisphosphate (1-16:0, 2-18:1) [cytoplasm]. 1-phosphatidyl-1D-myo-inositol 4,5-bisphosphate (1-16:0, 2-18:1) transport, nucleus-cytoplasm, no gene assigned.
- 1-phosphatidyl-1D-myo-inositol 4,5-bisphosphate (1-16:1, 2-18:1) [nucleus] ⇌ 1-phosphatidyl-1D-myo-inositol 4,5-bisphosphate (1-16:1, 2-18:1) [cytoplasm]. 1-phosphatidyl-1D-myo-inositol 4,5-bisphosphate (1-16:1, 2-18:1) transport, nucleus-cytoplasm, no gene assigned.
- 1-phosphatidyl-1D-myo-inositol 4,5-bisphosphate (1-18:0, 2-18:1) [nucleus] ⇌ 1-phosphatidyl-1D-myo-inositol 4,5-bisphosphate (1-18:0, 2-18:1) [cytoplasm]. 1-phosphatidyl-1D-myo-inositol 4,5-bisphosphate (1-18:0, 2-18:1) transport, nucleus-cytoplasm, no gene assigned.
- 1-phosphatidyl-1D-myo-inositol 4,5-bisphosphate (1-18:1, 2-18:1) [nucleus] ⇌ 1-phosphatidyl-1D-myo-inositol 4,5-bisphosphate (1-18:1, 2-18:1) [cytoplasm]. 1-phosphatidyl-1D-myo-inositol 4,5-bisphosphate (1-18:1, 2-18:1) transport, nucleus-cytoplasm, no gene assigned.
- diglyceride (1-16:0, 2-16:1) [nucleus] ⇌ diglyceride (1-16:0, 2-16:1) [cytoplasm]. diglyceride (1-16:0, 2-16:1) transport, nucleus-cytoplasm, no gene assigned.
- diglyceride (1-16:1, 2-16:1) [nucleus] ⇌ diglyceride (1-16:1, 2-16:1) [cytoplasm]. diglyceride (1-16:1, 2-16:1) transport, nucleus-cytoplasm, no gene assigned.
- diglyceride (1-18:0, 2-16:1) [nucleus] ⇌ diglyceride (1-18:0, 2-16:1) [cytoplasm]. diglyceride (1-18:0, 2-16:1) transport, nucleus-cytoplasm, no gene assigned.
- diglyceride (1-18:1, 2-16:1) [nucleus] ⇌ diglyceride (1-18:1, 2-16:1) [cytoplasm]. diglyceride (1-18:1, 2-16:1) transport, nucleus-cytoplasm, no gene assigned.
- diglyceride (1-16:0, 2-18:1) [nucleus] ⇌ diglyceride (1-16:0, 2-18:1) [cytoplasm]. diglyceride (1-16:0, 2-18:1) transport, nucleus-cytoplasm, no gene assigned.
- diglyceride (1-16:1, 2-18:1) [nucleus] ⇌ diglyceride (1-16:1, 2-18:1) [cytoplasm]. diglyceride (1-16:1, 2-18:1) transport, nucleus-cytoplasm, no gene assigned.
- diglyceride (1-18:0, 2-18:1) [nucleus] ⇌ diglyceride (1-18:0, 2-18:1) [cytoplasm]. diglyceride (1-18:0, 2-18:1) transport, nucleus-cytoplasm, no gene assigned.
- diglyceride (1-18:1, 2-18:1) [nucleus] ⇌ diglyceride (1-18:1, 2-18:1) [cytoplasm]. diglyceride (1-18:1, 2-18:1) transport, nucleus-cytoplasm, no gene assigned.
- ADP-ribose [cytoplasm] ⇌ ADP-ribose [nucleus]. ADP-ribose transport, no gene assigned. added after Gapfilling (PR #185); unknown transporter
- UDP [cytoplasm] ⇌ UDP [nucleus]. UDP transport, no gene assigned. added after Gapfilling (PR #185); unknown transporter
- TRX1 disulphide [cytoplasm] ⇌ TRX1 disulphide [nucleus]. TRX1 disulphide transport, no gene assigned. added after Gapfilling (PR #185); seed:rxn13406; unknown transporter
- (R)-acetoin [cytoplasm] + H+ [cytoplasm] ⇌ H+ [nucleus] + (R)-acetoin [nucleus]. (R)-acetoin transport, no gene assigned. added after Gapfilling (PR #185); unknown transporter
- S-adenosyl-L-methionine [cytoplasm] ⇌ S-adenosyl-L-methionine [nucleus]. S-adenosyl-L-methionine transport, no gene assigned. added after Gapfilling (PR #185); seed:rxn09784;unknown transporter
- H+ [cytoplasm] + polyphosphate [cytoplasm] ⇌ H+ [nucleus] + polyphosphate [nucleus]. polyphosphate transport, c-n, no gene assigned. Volatile esters and polyphosphate curation (PR #337)